Pathway: Metabolic pathways - Mycolicibacterium monacense (part 5 of 9)
KEGG pathway mmon01100
Organism: Mycolicibacterium monacense (Prokaryotes > Bacteria > Actinomycetota > Mycolicibacterium)
Genes are placed on KEGG's reference pathway by orthology. The organism may not use every step.

Leucine degradation, leucine => acetoacetate + acetyl-CoA (module M00036, partly present):
6) 3-Methylcrotonyl-CoA <=> 3-Methylglutaconyl-CoA. ATP + 3-Methylcrotonyl-CoA + HCO3- <=> ADP + Orthophosphate + 3-Methylglutaconyl-CoA (R04138, EC 6.4.1.4). Catalysed by 3-methylcrotonyl-CoA carboxylase alpha subunit: EWR22_18735; 3-methylcrotonyl-CoA carboxylase beta subunit: EWR22_18740.
7) 3-Methylglutaconyl-CoA <=> (S)-3-Hydroxy-3-methylglutaryl-CoA. Reaction R02085. No gene is listed for this step.
8) (S)-3-Hydroxy-3-methylglutaryl-CoA <=> Acetoacetate. (S)-3-Hydroxy-3-methylglutaryl-CoA <=> Acetyl-CoA + Acetoacetate (R01360, EC 4.1.3.4). Catalysed by hydroxymethylglutaryl-CoA lyase: EWR22_08075.

Menaquinone biosynthesis, chorismate (+ polyprenyl-PP) => menaquinol (module M00116, partly present):
1) Chorismate <=> Isochorismate (R01717, EC 5.4.4.2). Catalysed by isochorismate synthase: EWR22_07360.
2) Isochorismate <=> 2-Succinyl-5-enolpyruvyl-6-hydroxy-3-cyclohexene-1-carboxylate. Isochorismate + 2-Oxoglutarate <=> 2-Succinyl-5-enolpyruvyl-6-hydroxy-3-cyclohexene-1-carboxylate + CO2 (R08165, EC 2.2.1.9). Catalysed by 2-succinyl-5-enolpyruvyl-6-hydroxy-3-cyclohexene-1-carboxylate synthase: EWR22_03935.
3) 2-Succinyl-5-enolpyruvyl-6-hydroxy-3-cyclohexene-1-carboxylate <=> (1R,6R)-6-Hydroxy-2-succinylcyclohexa-2,4-diene-1-carboxylate. Reaction R08166. No gene is listed for this step.
4) (1R,6R)-6-Hydroxy-2-succinylcyclohexa-2,4-diene-1-carboxylate <=> 2-Succinylbenzoate. 2-Succinylbenzoate + H2O <=> (1R,6R)-6-Hydroxy-2-succinylcyclohexa-2,4-diene-1-carboxylate (R04031, EC 4.2.1.113). Catalysed by o-succinylbenzoate synthase: EWR22_03900.
5) 2-Succinylbenzoate <=> 2-Succinylbenzoyl-CoA. ATP + 2-Succinylbenzoate + CoA <=> AMP + Diphosphate + 2-Succinylbenzoyl-CoA (R04030, EC 6.2.1.26). Catalysed by o-succinylbenzoate---CoA ligase: EWR22_03805.
6) 2-Succinylbenzoyl-CoA <=> 1,4-Dihydroxy-2-naphthoyl-CoA. 2-Succinylbenzoyl-CoA <=> 1,4-Dihydroxy-2-naphthoyl-CoA + H2O (R07263, EC 4.1.3.36). Catalysed by naphthoate synthase: EWR22_03850.
7) 1,4-Dihydroxy-2-naphthoyl-CoA <=> 1,4-Dihydroxy-2-naphthoate. 1,4-Dihydroxy-2-naphthoyl-CoA + H2O <=> 1,4-Dihydroxy-2-naphthoate + CoA (R07262, EC 3.1.2.28). Catalysed by 1,4-dihydroxy-2-naphthoyl-CoA hydrolase: EWR22_14895.
8) 1,4-Dihydroxy-2-naphthoate + all-trans-Polyprenyl diphosphate <=> Demethylmenaquinol. all-trans-Polyprenyl diphosphate + 1,4-Dihydroxy-2-naphthoate <=> Demethylmenaquinol + Diphosphate + CO2 (R10757, EC 2.5.1.74). Catalysed by 1,4-dihydroxy-2-naphthoate polyprenyltransferase: EWR22_03685.
9) Demethylmenaquinol <=> Menaquinol. Demethylmenaquinol + S-Adenosyl-L-methionine <=> Menaquinol + S-Adenosyl-L-homocysteine (R09736, EC 2.1.1.163). Catalysed by demethylmenaquinone methyltransferase / 2-methoxy-6-polyprenyl-1,4-benzoquinol methylase: EWR22_03995.

Methionine biosynthesis, aspartate => homoserine => methionine (module M00017, partly present):
1) L-Aspartate <=> 4-Phospho-L-aspartate. Reaction R00480 (EWR22_26410), as in step 1 of module M00016.
2) 4-Phospho-L-aspartate <=> L-Aspartate 4-semialdehyde. Reaction R02291 (EWR22_26405), as in step 2 of module M00016.
3) L-Aspartate 4-semialdehyde <=> L-Homoserine. Reaction R01773 (EWR22_19955), as in step 3 of module M00018. Alternatively: Reaction R01775 (EWR22_19955), as in step 3 of module M00018.
4) L-Homoserine <=> O-Succinyl-L-homoserine. Succinyl-CoA + L-Homoserine <=> CoA + O-Succinyl-L-homoserine (R01777, EC 2.3.1.46). Catalysed by homoserine O-acetyltransferase/O-succinyltransferase: EWR22_00275, EWR22_06405, EWR22_28735.
5) O-Succinyl-L-homoserine <=> L-Cystathionine. O-Succinyl-L-homoserine + L-Cysteine <=> L-Cystathionine + Succinate (R03260, EC 2.5.1.48). Catalysed by cystathionine gamma-synthase: EWR22_22440.
6) From the product of step 3: L-Homoserine <=> O-Phospho-L-homoserine. Reaction R01771 (EWR22_19945), as in step 4 of module M00018.
7) O-Phospho-L-homoserine <=> L-Cystathionine. Reaction R13363. No gene is listed for this step.
8) L-Cystathionine <=> L-Homocysteine. Reaction R01286. No gene is listed for this step.
9) L-Homocysteine <=> L-Methionine. 5-Methyltetrahydrofolate + L-Homocysteine <=> Tetrahydrofolate + L-Methionine (R00946, EC 2.1.1.13). Catalysed by 5-methyltetrahydrofolate--homocysteine methyltransferase: metH (EWR22_16625).

De novo pyrimidine biosynthesis, glutamine (+ PRPP) => UMP (module M00051, partly present):
1) L-Glutamine <=> Carbamoyl phosphate. Reaction R00575 (carB, carA), as in step 2 of module M00978.
2) Carbamoyl phosphate <=> N-Carbamoyl-L-aspartate. Carbamoyl phosphate + L-Aspartate <=> Orthophosphate + N-Carbamoyl-L-aspartate (R01397, EC 2.1.3.2). Catalysed by aspartate carbamoyltransferase catalytic subunit: EWR22_12035.
3) N-Carbamoyl-L-aspartate <=> (S)-Dihydroorotate. (S)-Dihydroorotate + H2O <=> N-Carbamoyl-L-aspartate (R01993, EC 3.5.2.3). Catalysed by dihydroorotase: EWR22_12040.
4) (S)-Dihydroorotate <=> Orotate. (S)-Dihydroorotate + Fumarate <=> Orotate + Succinate (R01867, EC 1.3.98.1). Catalysed by dihydroorotate dehydrogenase (fumarate): EWR22_26285. Alternatively: (S)-Dihydroorotate + Quinone <=> Orotate + Hydroquinone (R01868, EC 1.3.5.2). Catalysed by dihydroorotate dehydrogenase: EWR22_16690.
5) Orotate + 5-Phospho-alpha-D-ribose 1-diphosphate <=> Orotidine 5'-phosphate. Orotidine 5'-phosphate + Diphosphate <=> Orotate + 5-Phospho-alpha-D-ribose 1-diphosphate (R01870, EC 2.4.2.10). Catalysed by orotate phosphoribosyltransferase: EWR22_27615.
6) Orotidine 5'-phosphate <=> UMP. Orotidine 5'-phosphate <=> UMP + CO2 (R00965, EC 4.1.1.23). Catalysed by orotidine-5'-phosphate decarboxylase: pyrF (EWR22_12060).

Tryptophan biosynthesis, chorismate => tryptophan (module M00023, partly present):
1) Chorismate <=> Anthranilate. Chorismate + Ammonia <=> Anthranilate + Pyruvate + H2O (R00985, EC 4.1.3.27). Catalysed by anthranilate synthase component I: EWR22_16080. Alternatively: Chorismate + L-Glutamine <=> Anthranilate + Pyruvate + L-Glutamate (R00986, EC 4.1.3.27). Catalysed by anthranilate synthase component I: EWR22_16080.
2) Anthranilate <=> N-(5-Phospho-D-ribosyl)anthranilate. N-(5-Phospho-D-ribosyl)anthranilate + Diphosphate <=> Anthranilate + 5-Phospho-alpha-D-ribose 1-diphosphate (R01073, EC 2.4.2.18). Catalysed by anthranilate phosphoribosyltransferase: trpD (EWR22_17025).
3) N-(5-Phospho-D-ribosyl)anthranilate <=> 1-(2-Carboxyphenylamino)-1-deoxy-D-ribulose 5-phosphate (R03509, EC 5.3.1.24). Catalysed by phosphoribosyl isomerase A: priA.
4) 1-(2-Carboxyphenylamino)-1-deoxy-D-ribulose 5-phosphate <=> Indoleglycerol phosphate. 1-(2-Carboxyphenylamino)-1-deoxy-D-ribulose 5-phosphate <=> Indoleglycerol phosphate + CO2 + H2O (R03508, EC 4.1.1.48). Catalysed by indole-3-glycerol phosphate synthase: trpC (EWR22_16070).
5) Indoleglycerol phosphate <=> L-Tryptophan. L-Serine + Indoleglycerol phosphate <=> L-Tryptophan + D-Glyceraldehyde 3-phosphate + H2O (R02722, EC 4.2.1.20). Catalysed by tryptophan synthase alpha chain: EWR22_16060; tryptophan synthase beta chain: trpB (EWR22_16065); tryptophan synthase beta chain: EWR22_13145.

F420 biosynthesis, archaea (module M00378, partly present):
1) 5-Amino-6-(1-D-ribitylamino)uracil <=> 5-Amino-5-(4-hydroxybenzyl)-6-(D-ribitylimino)-5,6-dihydrouracil. 5-Amino-6-(1-D-ribitylamino)uracil + L-Tyrosine + S-Adenosyl-L-methionine <=> 5-Amino-5-(4-hydroxybenzyl)-6-(D-ribitylimino)-5,6-dihydrouracil + Iminoglycine + L-Methionine + 5'-Deoxyadenosine (R12161, EC 2.5.1.147). Catalysed by FO synthase: EWR22_21865.
2) 5-Amino-5-(4-hydroxybenzyl)-6-(D-ribitylimino)-5,6-dihydrouracil <=> 7,8-Didemethyl-8-hydroxy-5-deazariboflavin. 5-Amino-5-(4-hydroxybenzyl)-6-(D-ribitylimino)-5,6-dihydrouracil + S-Adenosyl-L-methionine <=> 7,8-Didemethyl-8-hydroxy-5-deazariboflavin + Ammonia + L-Methionine + 5'-Deoxyadenosine (R12162, EC 4.3.1.32). Catalysed by FO synthase: EWR22_21865.
3) New starting compound: (2S)-2-Phospholactate <=> (2S)-Lactyl-2-diphospho-5'-guanosine. (2S)-2-Phospholactate + GTP <=> (2S)-Lactyl-2-diphospho-5'-guanosine + Diphosphate (R09397, EC 2.7.7.68). Catalysed by 2-phospho-L-lactate/phosphoenolpyruvate guanylyltransferase: cofC (EWR22_09780).
4) (2S)-Lactyl-2-diphospho-5'-guanosine + 7,8-Didemethyl-8-hydroxy-5-deazariboflavin <=> Coenzyme F420-0. 7,8-Didemethyl-8-hydroxy-5-deazariboflavin + (2S)-Lactyl-2-diphospho-5'-guanosine <=> Coenzyme F420-0 + GMP (R09398, EC 2.7.8.28). Catalysed by LPPG:FO 2-phospho-L-lactate transferase: EWR22_07040.
5) Coenzyme F420-0 <=> Coenzyme F420-1. Coenzyme F420-0 + GTP + L-Glutamate <=> Coenzyme F420-1 + GDP + Orthophosphate (R09399, EC 6.3.2.31). Catalysed by dehydro coenzyme F420 reductase / coenzyme F420-0:L-glutamate ligase / coenzyme F420-1:gamma-L-glutamate ligase: EWR22_07035.
6) Coenzyme F420-1 <=> Coenzyme F420. Coenzyme F420-1 + GTP + L-Glutamate <=> Coenzyme F420 + GDP + Orthophosphate (R09400, EC 6.3.2.34). Catalysed by dehydro coenzyme F420 reductase / coenzyme F420-0:L-glutamate ligase / coenzyme F420-1:gamma-L-glutamate ligase: EWR22_07035.

Glyoxylate cycle (module M00012, partly present):
1) Acetyl-CoA + Oxaloacetate <=> Citrate. Reaction R00351 (EWR22_24140, EWR22_24155), as in step 1 of module M00009.
2) Citrate <=> cis-Aconitate. Reaction R01325 (acnA), as in step 2 of module M00009.
3) cis-Aconitate <=> Isocitrate. Reaction R01900 (acnA), as in step 2 of module M00009.
4) Isocitrate <=> Glyoxylate. Isocitrate <=> Succinate + Glyoxylate (R00479, EC 4.1.3.1). Catalysed by isocitrate/methylisocitrate lyase: EWR22_01030, aceA (EWR22_03355).
5) Acetyl-CoA + Glyoxylate <=> (S)-Malate. (S)-Malate + CoA <=> Acetyl-CoA + H2O + Glyoxylate (R00472, EC 2.3.3.9). Catalysed by malate synthase: EWR22_14940.
6) (S)-Malate <=> Oxaloacetate. Reaction R00342. No gene is listed for this step.

Trehalose biosynthesis, D-glucose-1P => trehalose (module M00565, partly present):
1) D-Glucose 1-phosphate <=> ADP-glucose. Reaction R00948 (glgC), as in step 3 of module M00854.
2) ADP-glucose <=> Amylose. Reaction R02421. No gene is listed for this step.
3) Amylose <=> Starch. Reaction R02110 (glgB, EWR22_09480), as in step 5 of module M00854.
4) Starch <=> Maltodextrin. Starch + n H2O <=> (n+1) Maltodextrin (R11261, EC 3.2.1.68). Catalysed by isoamylase: glgX (EWR22_16220), glgX (EWR22_27575).
5) Maltodextrin <=> 1-alpha-D-[(1->4)-alpha-D-Glucosyl](n-1)-alpha-D-glucopyranoside (R01824, EC 5.4.99.15). Catalysed by (1->4)-alpha-D-glucan 1-alpha-D-glucosylmutase: treY (EWR22_16225).
6) 1-alpha-D-[(1->4)-alpha-D-Glucosyl](n-1)-alpha-D-glucopyranoside <=> alpha,alpha-Trehalose. 1-alpha-D-[(1->4)-alpha-D-Glucosyl](n-1)-alpha-D-glucopyranoside + H2O <=> alpha,alpha-Trehalose + Maltodextrin (R11256, EC 3.2.1.141). Catalysed by maltooligosyltrehalose trehalohydrolase: treZ (EWR22_16230).

Thiamine biosynthesis, prokaryotes, AIR (+ DXP/glycine) => TMP/TPP (module M00895, partly present):
1) Sulfur-carrier protein <=> Adenylyl-[sulfur-carrier protein]. Reaction R07459. No gene is listed for this step.
2) Adenylyl-[sulfur-carrier protein] <=> Thiocarboxy-[sulfur-carrier protein]. Reaction R07461. No gene is listed for this step.
3) New starting compound: Glycine <=> Iminoglycine. Glycine + Oxygen <=> Iminoglycine + Hydrogen peroxide (R07463, EC 1.4.3.19). Catalysed by glycine oxidase: thiO (EWR22_02890).
4) 1-Deoxy-D-xylulose 5-phosphate + Iminoglycine + Thiocarboxy-[sulfur-carrier protein] <=> 2-[(2R,5Z)-2-Carboxy-4-methylthiazol-5(2H)-ylidene]ethyl phosphate. 1-Deoxy-D-xylulose 5-phosphate + Iminoglycine + Thiocarboxy-[sulfur-carrier protein] <=> 2-[(2R,5Z)-2-Carboxy-4-methylthiazol-5(2H)-ylidene]ethyl phosphate + Sulfur-carrier protein + 2 H2O (R10247, EC 2.8.1.10). Catalysed by thiazole synthase: EWR22_02900.
5) 2-[(2R,5Z)-2-Carboxy-4-methylthiazol-5(2H)-ylidene]ethyl phosphate <=> 2-(2-Carboxy-4-methylthiazol-5-yl)ethyl phosphate. Reaction R09977. No gene is listed for this step.
6) New starting compound: Aminoimidazole ribotide <=> 4-Amino-2-methyl-5-(phosphooxymethyl)pyrimidine. Reaction R03472. No gene is listed for this step.
7) 4-Amino-2-methyl-5-(phosphooxymethyl)pyrimidine <=> 4-Amino-5-hydroxymethyl-2-methylpyrimidine diphosphate. ATP + 4-Amino-2-methyl-5-(phosphooxymethyl)pyrimidine <=> ADP + 4-Amino-5-hydroxymethyl-2-methylpyrimidine diphosphate (R04509, EC 2.7.4.7). Catalysed by hydroxymethylpyrimidine/phosphomethylpyrimidine kinase: thiD (EWR22_02985).
8) 4-Amino-5-hydroxymethyl-2-methylpyrimidine diphosphate + 2-(2-Carboxy-4-methylthiazol-5-yl)ethyl phosphate <=> Thiamin monophosphate. 4-Amino-5-hydroxymethyl-2-methylpyrimidine diphosphate + 2-(2-Carboxy-4-methylthiazol-5-yl)ethyl phosphate <=> Thiamin monophosphate + Diphosphate + CO2 (R10712, EC 2.5.1.3). Catalysed by thiamine-phosphate pyrophosphorylase: EWR22_02885.
9) Thiamin monophosphate <=> Thiamin diphosphate. ATP + Thiamin monophosphate <=> ADP + Thiamin diphosphate (R00617, EC 2.7.4.16). Catalysed by thiamine-monophosphate kinase: EWR22_09810.

Methylcitrate cycle (module M00982, partly present):
1) Oxaloacetate + Propanoyl-CoA <=> 2-Methylcitrate. Reaction R00931. No gene is listed for this step.
2) 2-Methylcitrate <=> 2-Methyl-trans-aconitate. Reaction R11263. No gene is listed for this step.
3) 2-Methyl-trans-aconitate <=> (Z)-But-2-ene-1,2,3-tricarboxylate. Reaction R11264. No gene is listed for this step.
4) (Z)-But-2-ene-1,2,3-tricarboxylate <=> (2S,3R)-3-Hydroxybutane-1,2,3-tricarboxylate. (2S,3R)-3-Hydroxybutane-1,2,3-tricarboxylate <=> (Z)-But-2-ene-1,2,3-tricarboxylate + H2O (R04425, EC 4.2.1.99). Catalysed by aconitate hydratase A / 2-methylisocitrate dehydratase: acnA.
5) (2S,3R)-3-Hydroxybutane-1,2,3-tricarboxylate <=> Succinate. (2S,3R)-3-Hydroxybutane-1,2,3-tricarboxylate <=> Pyruvate + Succinate (R00409, EC 4.1.3.30). Catalysed by isocitrate/methylisocitrate lyase: EWR22_01030, aceA.
6) Succinate <=> Fumarate. Reaction R02164 (EWR22_01360, EWR22_06505, EWR22_08340, EWR22_01355, EWR22_06500, sdhC, EWR22_06510), as in step 8 of module M00009.
7) Fumarate <=> (S)-Malate. Reaction R01082 (EWR22_22320), as in step 9 of module M00009.
8) (S)-Malate <=> Oxaloacetate. Reaction R00361 (mqo), as in step 10 of module M00009.

Purine degradation, xanthine => urea (module M00546, partly present):
1) Xanthine <=> Urate. Reaction R02103 (EWR22_02350, EWR22_02355, EWR22_02360), as in step 7 of module M00958.
2) Urate <=> 5-Hydroxyisourate. Reaction R02106 or R09514. No gene is listed for this step.
3) 5-Hydroxyisourate <=> 5-Hydroxy-2-oxo-4-ureido-2,5-dihydro-1H-imidazole-5-carboxylate. Reaction R06601. No gene is listed for this step.
4) 5-Hydroxy-2-oxo-4-ureido-2,5-dihydro-1H-imidazole-5-carboxylate <=> (S)-Allantoin. 5-Hydroxy-2-oxo-4-ureido-2,5-dihydro-1H-imidazole-5-carboxylate <=> (S)-Allantoin + CO2 (R06604, EC 4.1.1.97). Catalysed by 2-oxo-4-hydroxy-4-carboxy-5-ureidoimidazoline decarboxylase: EWR22_25830.
5) (S)-Allantoin <=> Allantoate. (S)-Allantoin + H2O <=> Allantoate (R02425, EC 3.5.2.5). Catalysed by allantoinase: puuE (EWR22_10355).
6) Allantoate <=> Urea. Allantoate + H2O <=> (S)-Ureidoglycolate + Urea (R02422, EC 3.5.3.4). Catalysed by allantoicase: EWR22_25835.

Benzoate degradation, benzoate => catechol / methylbenzoate => methylcatechol (module M00551, partly present):
1) Benzoate <=> (1R,6S)-1,6-Dihydroxycyclohexa-2,4-diene-1-carboxylate. Benzoate + NADH + H+ + Oxygen <=> (1R,6S)-1,6-Dihydroxycyclohexa-2,4-diene-1-carboxylate + NAD+ (R05621, EC 1.14.12.10). Catalysed by benzoate/toluate 1,2-dioxygenase subunit alpha: benA (EWR22_07285); benzoate/toluate 1,2-dioxygenase subunit beta: benB (EWR22_07280); benzoate/toluate 1,2-dioxygenase reductase component: EWR22_07275.
2) (1R,6S)-1,6-Dihydroxycyclohexa-2,4-diene-1-carboxylate <=> Catechol. Reaction R00813. No gene is listed for this step.
3) New starting compound: Toluate <=> cis-1,2-Dihydroxy-4-methylcyclohexa-3,5-diene-1-carboxylate. Toluate + Oxygen + NADH + H+ <=> cis-1,2-Dihydroxy-4-methylcyclohexa-3,5-diene-1-carboxylate + NAD+ (R05290, EC 1.14.12.-). Catalysed by benzoate/toluate 1,2-dioxygenase subunit alpha: benA; benzoate/toluate 1,2-dioxygenase subunit beta: benB; benzoate/toluate 1,2-dioxygenase reductase component: EWR22_07275.
4) cis-1,2-Dihydroxy-4-methylcyclohexa-3,5-diene-1-carboxylate <=> 4-Methylcatechol. Reaction R05292. No gene is listed for this step.
5) New starting compound: o-Toluate <=> 1,2-Dihydroxy-6-methylcyclohexa-3,5-dienecarboxylate. o-Toluate + Oxygen + NADH + H+ <=> 1,2-Dihydroxy-6-methylcyclohexa-3,5-dienecarboxylate + NAD+ (R05428, EC 1.14.12.-). Catalysed by benzoate/toluate 1,2-dioxygenase subunit alpha: benA; benzoate/toluate 1,2-dioxygenase subunit beta: benB; benzoate/toluate 1,2-dioxygenase reductase component: EWR22_07275.
6) 1,2-Dihydroxy-6-methylcyclohexa-3,5-dienecarboxylate <=> 2,3-Dihydroxytoluene. Reaction R05314. No gene is listed for this step.
7) New starting compound: m-Methylbenzoate <=> 1,6-Dihydroxy-5-methylcyclohexa-2,4-dienecarboxylate. m-Methylbenzoate + NADH + Oxygen + H+ <=> 1,6-Dihydroxy-5-methylcyclohexa-2,4-dienecarboxylate + NAD+ (R05665, EC 1.14.12.-). Catalysed by benzoate/toluate 1,2-dioxygenase subunit alpha: benA; benzoate/toluate 1,2-dioxygenase subunit beta: benB; benzoate/toluate 1,2-dioxygenase reductase component: EWR22_07275.
8) 1,6-Dihydroxy-5-methylcyclohexa-2,4-dienecarboxylate <=> 2,3-Dihydroxytoluene. Reaction R05309. No gene is listed for this step.

Molybdenum cofactor biosynthesis, GTP => molybdenum cofactor (module M00880, partly present):
1) GTP <=> (8S)-3',8-Cyclo-7,8-dihydroguanosine 5'-triphosphate. GTP + S-Adenosyl-L-methionine + Reduced acceptor <=> (8S)-3',8-Cyclo-7,8-dihydroguanosine 5'-triphosphate + 5'-Deoxyadenosine + L-Methionine + Acceptor (R09394, EC 4.1.99.22). Catalysed by GTP 3',8-cyclase: moaA (EWR22_24255).
2) (8S)-3',8-Cyclo-7,8-dihydroguanosine 5'-triphosphate <=> Precursor Z. (8S)-3',8-Cyclo-7,8-dihydroguanosine 5'-triphosphate + H2O <=> Precursor Z + Diphosphate (R11372, EC 4.6.1.17). Catalysed by cyclic pyranopterin monophosphate synthase: moaC (EWR22_24280).
3) Precursor Z <=> Molybdopterin. Precursor Z + 2 Thiocarboxy-[sulfur-carrier protein] <=> Molybdopterin + 2 Sulfur-carrier protein (R09395, EC 2.8.1.12). Catalysed by molybdopterin synthase catalytic subunit: EWR22_24270.
4) Molybdopterin <=> Adenylated molybdopterin. Reaction R09726. No gene is listed for this step.
5) Adenylated molybdopterin <=> Molybdoenzyme molybdenum cofactor. Adenylated molybdopterin + Molybdate <=> Molybdoenzyme molybdenum cofactor + AMP + H2O (R09735, EC 2.10.1.1). Catalysed by molybdopterin molybdotransferase: EWR22_03145, EWR22_23185.

Betaine degradation, bacteria, betaine => pyruvate (module M00975, partly present):
1) Betaine <=> N,N-Dimethylglycine. Reaction R13016. No gene is listed for this step.
2) N,N-Dimethylglycine <=> Sarcosine. N,N-Dimethylglycine + Tetrahydrofolate + Oxygen <=> Sarcosine + 5,10-Methylenetetrahydrofolate + Hydrogen peroxide (R01564, EC 1.5.3.10). Catalysed by dimethylglycine oxidase: EWR22_12495.
3) Sarcosine <=> Glycine. Sarcosine + H2O + Oxygen <=> Glycine + Formaldehyde + Hydrogen peroxide (R00610, EC 1.5.3.1). Catalysed by sarcosine oxidase: EWR22_12500.
4) Glycine <=> L-Serine. 5,10-Methylenetetrahydrofolate + Glycine + H2O <=> Tetrahydrofolate + L-Serine (R00945, EC 2.1.2.1). Catalysed by glycine hydroxymethyltransferase: EWR22_22365.
5) L-Serine <=> Pyruvate. L-Serine <=> Pyruvate + Ammonia (R00220, EC 4.3.1.19). Catalysed by threonine dehydratase: EWR22_14510, ilvA (EWR22_16235).

Phenylalanine biosynthesis, chorismate => phenylpyruvate => phenylalanine (module M00024, partly present):
1) Chorismate <=> Prephenate (R01715, EC 5.4.99.5). Catalysed by chorismate mutase: EWR22_14540, EWR22_23405.
2) Prephenate <=> Phenylpyruvate. Prephenate <=> Phenylpyruvate + H2O + CO2 (R01373, EC 4.2.1.51). Catalysed by prephenate dehydratase: pheA (EWR22_27160).
3) Phenylpyruvate <=> L-Phenylalanine. L-Phenylalanine + 2-Oxoglutarate <=> Phenylpyruvate + L-Glutamate (R00694, EC 2.6.1.9). Catalysed by histidinol-phosphate aminotransferase: EWR22_15460, EWR22_16125, EWR22_17310, hisC.

Tyrosine biosynthesis, chorismate => HPP => tyrosine (module M00025, partly present):
1) Chorismate <=> Prephenate. Reaction R01715 (EWR22_14540, EWR22_23405), as in step 1 of module M00024.
2) Prephenate <=> 3-(4-Hydroxyphenyl)pyruvate. Prephenate + NAD+ <=> 3-(4-Hydroxyphenyl)pyruvate + CO2 + NADH + H+ (R01728, EC 1.3.1.12). Catalysed by prephenate dehydrogenase: EWR22_26785.
3) 3-(4-Hydroxyphenyl)pyruvate <=> L-Tyrosine. L-Tyrosine + 2-Oxoglutarate <=> 3-(4-Hydroxyphenyl)pyruvate + L-Glutamate (R00734, EC 2.6.1.9). Catalysed by histidinol-phosphate aminotransferase: EWR22_15460, EWR22_16125, EWR22_17310, hisC.

C1-unit interconversion, prokaryotes (module M00140, partly present):
1) Tetrahydrofolate <=> 5,10-Methylenetetrahydrofolate. Reaction R00945 (EWR22_22365), as in step 4 of module M00975.
2) 5,10-Methylenetetrahydrofolate <=> 5,10-Methenyltetrahydrofolate. 5,10-Methylenetetrahydrofolate + NADP+ <=> 5,10-Methenyltetrahydrofolate + NADPH (R01220, EC 1.5.1.5). Catalysed by methylenetetrahydrofolate dehydrogenase (NADP+) / methenyltetrahydrofolate cyclohydrolase: EWR22_06390.
3) 5,10-Methenyltetrahydrofolate <=> 10-Formyltetrahydrofolate. 5,10-Methenyltetrahydrofolate + H2O <=> 10-Formyltetrahydrofolate + H+ (R01655, EC 3.5.4.9). Catalysed by methylenetetrahydrofolate dehydrogenase (NADP+) / methenyltetrahydrofolate cyclohydrolase: EWR22_06390.
4) 10-Formyltetrahydrofolate <=> Tetrahydrofolate. Reaction R00943. No gene is listed for this step.

Isoleucine biosynthesis, pyruvate => 2-oxobutanoate (module M00535, partly present):
1) Pyruvate <=> (R)-2-Methylmalate. Reaction R07399. No gene is listed for this step.
2) (R)-2-Methylmalate <=> 2-Methylmaleate. (R)-2-Methylmalate <=> 2-Methylmaleate + H2O (R03896, EC 4.2.1.35). Catalysed by 3-isopropylmalate/(R)-2-methylmalate dehydratase large subunit: leuC; 3-isopropylmalate/(R)-2-methylmalate dehydratase small subunit: leuD.
3) 2-Methylmaleate <=> D-erythro-3-Methylmalate. 2-Methylmaleate + H2O <=> D-erythro-3-Methylmalate (R03898, EC 4.2.1.35). Catalysed by 3-isopropylmalate/(R)-2-methylmalate dehydratase large subunit: leuC; 3-isopropylmalate/(R)-2-methylmalate dehydratase small subunit: leuD.
4) D-erythro-3-Methylmalate <=> 2-Oxobutanoate. 2-Oxobutanoate + CO2 + NADH + H+ <=> D-erythro-3-Methylmalate + NAD+ (R00994, EC 1.1.1.85). Catalysed by 3-isopropylmalate dehydrogenase: EWR22_09695, EWR22_13060.

Catechol ortho-cleavage, catechol => 3-oxoadipate (module M00568, partly present):
1) Catechol <=> cis,cis-Muconate. Catechol + Oxygen <=> cis,cis-Muconate (R00817, EC 1.13.11.1). Catalysed by catechol 1,2-dioxygenase: catA (EWR22_07300).
2) cis,cis-Muconate <=> (S)-5-Oxo-2,5-dihydrofuran-2-acetate. Reaction R06989. No gene is listed for this step.
3) (S)-5-Oxo-2,5-dihydrofuran-2-acetate <=> 2-Oxo-2,3-dihydrofuran-5-acetate (R06990, EC 5.3.3.4). Catalysed by muconolactone D-isomerase: catC (EWR22_07305).
4) 2-Oxo-2,3-dihydrofuran-5-acetate <=> 3-Oxoadipate. 2-Oxo-2,3-dihydrofuran-5-acetate + H2O <=> 3-Oxoadipate (R02991, EC 3.1.1.24). Catalysed by 3-oxoadipate enol-lactonase: pcaD (EWR22_07255); 3-oxoadipate enol-lactonase / 4-carboxymuconolactone decarboxylase: pcaC (EWR22_08650).

Guanine ribonucleotide degradation, GMP => Urate (module M00959, partly present):
1) GMP <=> Guanosine. GMP + H2O <=> Guanosine + Orthophosphate (R01227, EC 3.1.3.5). Catalysed by 5'-nucleotidase: EWR22_00220; 5'-nucleotidase: EWR22_10030.
2) Guanosine <=> Guanine. Guanosine + Orthophosphate <=> Guanine + alpha-D-Ribose 1-phosphate (R02147, EC 2.4.2.1). Catalysed by purine-nucleoside phosphorylase: EWR22_06595; purine-nucleoside/S-methyl-5'-thioadenosine phosphorylase / adenosine deaminase: pgeF.
3) Guanine <=> Xanthine. Reaction R01676. No gene is listed for this step.
4) Xanthine <=> Urate. Reaction R02103 (EWR22_02350, EWR22_02355, EWR22_02360), as in step 7 of module M00958.

Thiamine salvage pathway, HMP/HET => TMP (module M00899, partly present):
1) 5-(2-Hydroxyethyl)-4-methylthiazole <=> 4-Methyl-5-(2-phosphooxyethyl)thiazole. Reaction R04448. No gene is listed for this step.
2) New starting compound: 4-Amino-5-hydroxymethyl-2-methylpyrimidine <=> 4-Amino-2-methyl-5-(phosphooxymethyl)pyrimidine. ATP + 4-Amino-5-hydroxymethyl-2-methylpyrimidine <=> ADP + 4-Amino-2-methyl-5-(phosphooxymethyl)pyrimidine (R03471, EC 2.7.1.49). Catalysed by hydroxymethylpyrimidine/phosphomethylpyrimidine kinase: thiD.
3) 4-Amino-2-methyl-5-(phosphooxymethyl)pyrimidine <=> 4-Amino-5-hydroxymethyl-2-methylpyrimidine diphosphate. Reaction R04509 (thiD), as in step 7 of module M00895.
4) 4-Amino-5-hydroxymethyl-2-methylpyrimidine diphosphate + 4-Methyl-5-(2-phosphooxyethyl)thiazole <=> Thiamin monophosphate. 4-Amino-5-hydroxymethyl-2-methylpyrimidine diphosphate + 4-Methyl-5-(2-phosphooxyethyl)thiazole <=> Diphosphate + Thiamin monophosphate (R03223, EC 2.5.1.3). Catalysed by thiamine-phosphate pyrophosphorylase: EWR22_02885.

Polyamine biosynthesis, arginine => agmatine => putrescine => spermidine (module M00133, partly present):
1) L-Arginine <=> Agmatine. Reaction R00566. No gene is listed for this step.
2) Agmatine <=> Putrescine. Agmatine + H2O <=> Putrescine + Urea (R01157, EC 3.5.3.11). Catalysed by agmatinase: speB (EWR22_09270), speB (EWR22_14525).
3) New starting compound: S-Adenosyl-L-methionine <=> S-Adenosylmethioninamine. Reaction R00178. No gene is listed for this step.
4) S-Adenosylmethioninamine + Putrescine <=> Spermidine. S-Adenosylmethioninamine + Putrescine <=> 5'-Methylthioadenosine + Spermidine (R01920, EC 2.5.1.16). Catalysed by spermidine synthase: EWR22_09550.

GABA biosynthesis, eukaryotes, putrescine => GABA (module M00135, partly present):
1) Putrescine <=> N-Acetylputrescine. Reaction R01156. No gene is listed for this step.
2) N-Acetylputrescine <=> N4-Acetylaminobutanal. N-Acetylputrescine + H2O + Oxygen <=> N4-Acetylaminobutanal + Ammonia + Hydrogen peroxide (R04025, EC 1.4.3.4). Catalysed by monoamine oxidase: EWR22_07915.
3) N4-Acetylaminobutanal <=> 4-Acetamidobutanoate. N4-Acetylaminobutanal + NAD+ + H2O <=> 4-Acetamidobutanoate + NADH + H+ (R05050, EC 1.2.1.3). Catalysed by aldehyde dehydrogenase (NAD+): EWR22_00550, EWR22_01185, EWR22_01640, EWR22_09045, EWR22_10200, EWR22_18970, EWR22_20750, EWR22_21270, EWR22_23830, EWR22_24780.
4) 4-Acetamidobutanoate <=> 4-Aminobutanoate. Reaction R01987. No gene is listed for this step.

Glycogen degradation, glycogen => glucose-6P (module M00855, partly present):
1) Starch <=> D-Glucose 1-phosphate. Starch + Orthophosphate <=> Amylose + D-Glucose 1-phosphate (R02111, EC 2.4.1.1). Catalysed by glycogen phosphorylase: EWR22_19755; 4-alpha-glucanotransferase: malQ (EWR22_15195).
2) D-Glucose 1-phosphate <=> D-Glucose 6-phosphate (R08639, EC 5.4.2.2). Catalysed by phosphoglucomutase: EWR22_08770.

Further reactions:
- (25R)-3alpha,7alpha,12alpha-Trihydroxy-5beta-cholestan-26-oyl-CoA <=> (25S)-3alpha,7alpha,12alpha-Trihydroxy-5beta-cholestan-26-oyl-CoA (R08734, EC 5.1.99.4). Catalysed by alpha-methylacyl-CoA racemase: EWR22_20730, EWR22_22040.
- (25R)-3alpha,7alpha-Dihydroxy-5beta-cholestanoyl-CoA <=> (25S)-3alpha,7alpha-Dihydroxy-5beta-cholestanoyl-CoA (R08739, EC 5.1.99.4). Catalysed by alpha-methylacyl-CoA racemase: EWR22_20730, EWR22_22040.
- Obtusifoliol <=> 4alpha-Methyl-5alpha-ergosta-8,14,24(28)-trien-3beta-ol. Obtusifoliol + 3 [Reduced NADPH---hemoprotein reductase] + 3 Oxygen <=> 4alpha-Methyl-5alpha-ergosta-8,14,24(28)-trien-3beta-ol + Formate + 3 [Oxidized NADPH---hemoprotein reductase] + 4 H2O (R05731, EC 1.14.14.154). Catalysed by sterol 14alpha-demethylase: EWR22_24800.
- 3-Hydroxypropionyl-CoA <=> Propenoyl-CoA. 3-Hydroxypropionyl-CoA <=> Propenoyl-CoA + H2O (R03045, EC 4.2.1.17). Catalysed by enoyl-CoA hydratase: EWR22_09435, EWR22_12425, EWR22_18700, EWR22_22490; 3-hydroxyacyl-CoA dehydrogenase / enoyl-CoA hydratase / 3-hydroxybutyryl-CoA epimerase: EWR22_07715, EWR22_24330.
- Propenoyl-CoA <=> Propanoyl-CoA. Propanoyl-CoA + NADP+ <=> Propenoyl-CoA + NADPH + H+ (R00919, EC 1.3.1.-). Catalysed by acrylyl-CoA reductase (NADPH): EWR22_08120.
- 2-Methylfumaryl-CoA <=> 3-Methylfumaryl-CoA (R09283, EC 5.4.1.3). Catalysed by 2-methylfumaryl-CoA isomerase: EWR22_10040.
- Lanosterol <=> 4,4-Dimethyl-5alpha-cholesta-8,14,24-trien-3beta-ol. Lanosterol + 3 [Reduced NADPH---hemoprotein reductase] + 3 Oxygen <=> 4,4-Dimethyl-5alpha-cholesta-8,14,24-trien-3beta-ol + Formate + 3 [Oxidized NADPH---hemoprotein reductase] + 4 H2O (R05640, EC 1.14.14.154). Catalysed by sterol 14alpha-demethylase: EWR22_24800.
- OPC8-CoA <=> trans-2-Enoyl-OPC8-CoA. OPC8-CoA + FAD <=> trans-2-Enoyl-OPC8-CoA + FADH2 (R07888, EC 1.3.3.6). Catalysed by acyl-CoA oxidase: EWR22_17770.
- 3-Oxo-OPC8-CoA <=> OPC6-CoA. OPC6-CoA + Acetyl-CoA <=> CoA + 3-Oxo-OPC8-CoA (R07891, EC 2.3.1.16). Catalysed by acetyl-CoA acyltransferase: EWR22_19520, EWR22_25310, EWR22_25375, EWR22_11805, EWR22_19285, EWR22_22100, EWR22_22535.
- OPC6-CoA <=> trans-2-Enoyl-OPC6-CoA. OPC6-CoA + FAD <=> trans-2-Enoyl-OPC6-CoA + FADH2 (R07892, EC 1.3.3.6). Catalysed by acyl-CoA oxidase: EWR22_17770.
- 3-Oxo-OPC6-CoA <=> OPC4-CoA. OPC4-CoA + Acetyl-CoA <=> CoA + 3-Oxo-OPC6-CoA (R07895, EC 2.3.1.16). Catalysed by acetyl-CoA acyltransferase: EWR22_19520, EWR22_25310, EWR22_25375, EWR22_11805, EWR22_19285, EWR22_22100, EWR22_22535.
- OPC4-CoA <=> trans-2-Enoyl-OPC4-CoA. OPC4-CoA + FAD <=> trans-2-Enoyl-OPC4-CoA + FADH2 (R07896, EC 1.3.3.6). Catalysed by acyl-CoA oxidase: EWR22_17770.
- 3-Oxo-OPC4-CoA <=> (+)-7-Isojasmonic acid CoA. (+)-7-Isojasmonic acid CoA + Acetyl-CoA <=> CoA + 3-Oxo-OPC4-CoA (R07899, EC 2.3.1.16). Catalysed by acetyl-CoA acyltransferase: EWR22_19520, EWR22_25310, EWR22_25375, EWR22_11805, EWR22_19285, EWR22_22100, EWR22_22535.
- (2S)-Ethylmalonyl-CoA <=> (2R)-Ethylmalonyl-CoA (R09979, EC 5.1.99.1). Catalysed by methylmalonyl-CoA/ethylmalonyl-CoA epimerase: mce.
- 2-Oxoglutarate <=> L-Glutamate. L-Glutamate + NADP+ + H2O <=> 2-Oxoglutarate + Ammonia + NADPH + H+ (R00248, EC 1.4.1.13, 1.4.1.4). Catalysed by glutamate dehydrogenase (NADP+): EWR22_23025; glutamate synthase (NADPH) large chain: gltB (EWR22_16035), gltB (EWR22_27320); glutamate synthase (NADPH) small chain: EWR22_16030, EWR22_27315.
- D-Erythrose 4-phosphate + Glycerone phosphate <=> Sedoheptulose 1,7-bisphosphate. Sedoheptulose 1,7-bisphosphate <=> Glycerone phosphate + D-Erythrose 4-phosphate (R01829, EC 4.1.2.13). Catalysed by fructose-bisphosphate aldolase, class I: EWR22_14375; fructose-bisphosphate aldolase, class II: fbaA.
- 5'-Methylthioadenosine <=> S-Methyl-5-thio-D-ribose 1-phosphate. 5'-Methylthioadenosine + Orthophosphate <=> Adenine + S-Methyl-5-thio-D-ribose 1-phosphate (R01402, EC 2.4.2.28). Catalysed by 5'-methylthioadenosine phosphorylase: EWR22_03690; purine-nucleoside/S-methyl-5'-thioadenosine phosphorylase / adenosine deaminase: pgeF.
- Cobalt-sirohydrochlorin <=> Cobalt-factor III. Cobalt-sirohydrochlorin + S-Adenosyl-L-methionine <=> Cobalt-factor III + S-Adenosyl-L-homocysteine (R05808, EC 2.1.1.151). Catalysed by precorrin-2 C20-methyltransferase / precorrin-3B C17-methyltransferase: EWR22_12635.
- Cobalt-precorrin 4 <=> Cobalt-precorrin 5A. Cobalt-precorrin 4 + S-Adenosyl-L-methionine <=> Cobalt-precorrin 5A + S-Adenosyl-L-homocysteine (R05810, EC 2.1.1.271). Catalysed by precorrin-4/cobalt-precorrin-4 C11-methyltransferase: cobM.
